A KEGG organism pathway
Organism: Nicotiana attenuata (coyote tobacco) (Eukaryotes > Plants > Eudicots > Nightshade family) (part 14 of 14)
Derived from the reference map by orthology, which does not show that the pathway is active here.

Further reactions
- 1-Phosphatidyl-1D-myo-inositol 3,5-bisphosphate <=> 1-Phosphatidyl-1D-myo-inositol 5-phosphate. 1-Phosphatidyl-1D-myo-inositol 3,5-bisphosphate + H2O <=> 1-Phosphatidyl-1D-myo-inositol 5-phosphate + Orthophosphate (R10928, EC 3.1.3.95). Catalysed by myotubularin-related protein 1/2: 109232018.
- (S)-2-Aminobutanoate <=> 2-Oxobutanoate. (S)-2-Aminobutanoate + 2-Oxoglutarate <=> 2-Oxobutanoate + L-Glutamate (R10991, EC 2.6.1.42). Catalysed by branched-chain amino acid aminotransferase: 109207780, 109211373, 109219791, 109228853, 109233330, 109239465, 109244694.
- (S)-2-Aminobutanoate <=> 2-Oxobutanoate. L-Alanine + 2-Oxobutanoate <=> Pyruvate + (S)-2-Aminobutanoate (R10992, EC 2.6.1.44). Catalysed by alanine-glyoxylate transaminase / (R)-3-amino-2-methylpropionate-pyruvate transaminase: 109209547, 109210516, 109233404.
- (S)-2-Aminobutanoate <=> gamma-L-Glutamyl-L-2-aminobutyrate. ATP + L-Glutamate + (S)-2-Aminobutanoate <=> ADP + Orthophosphate + gamma-L-Glutamyl-L-2-aminobutyrate (R10993, EC 6.3.2.2). Catalysed by glutamate---cysteine ligase: 109242261.
- gamma-L-Glutamyl-L-2-aminobutyrate <=> Ophthalmate. ATP + gamma-L-Glutamyl-L-2-aminobutyrate + Glycine <=> ADP + Orthophosphate + Ophthalmate (R10994, EC 6.3.2.3). Catalysed by glutathione synthase: 109221207.
- 1-Phosphatidyl-1D-myo-inositol 3,5-bisphosphate <=> 1-Phosphatidyl-1D-myo-inositol 3-phosphate. 1-Phosphatidyl-1D-myo-inositol 3,5-bisphosphate + H2O <=> 1-Phosphatidyl-1D-myo-inositol 3-phosphate + Orthophosphate (R12124, EC 3.1.3.-). Catalysed by phosphatidylinositol 3,5-bisphosphate 5-phosphatase: 109210859, 109222430, 109243045, 109244198.
- (R)-3-(3,4-Dihydroxyphenyl)lactate <=> 3-(3,4-Dihydroxyphenyl)pyruvate. (R)-3-(3,4-Dihydroxyphenyl)lactate + NADP+ <=> 3-(3,4-Dihydroxyphenyl)pyruvate + NADPH + H+ (R12252, EC 1.1.1.237). Catalysed by hydroxyphenylpyruvate reductase: 109224021.
- Polyprenol <=> Dolichol. Dolichol + NADP+ <=> Polyprenol + NADPH + H+ (R12299, EC 1.3.1.94). Catalysed by 3-oxo-5-alpha-steroid 4-dehydrogenase 3 / polyprenol reductase: 109210501.
- Dolichol <=> Dolichyl phosphate. CTP + Dolichol <=> CDP + Dolichyl phosphate (R01018, EC 2.7.1.108). Catalysed by dolichol kinase: 109237376.
- Dolichal <=> ditrans,polycis-Polyprenal. Dolichal + NADP+ <=> ditrans,polycis-Polyprenal + NADPH + H+ (R13444, EC 1.3.1.94). Catalysed by 3-oxo-5-alpha-steroid 4-dehydrogenase 3 / polyprenol reductase: 109210501.
- C22972 <=> C22966 + Hexadecanoic acid. C22972 + H2O <=> C22966 + Hexadecanoic acid (R12687, EC 3.-.-.-). Catalysed by GPI inositol-deacylase: 109207147.
- C22966 <=> C22967. C22966 + H2O <=> C22967 + Unsaturated fatty acid (R13395, EC 3.1.1.-). Catalysed by post-GPI attachment to proteins factor 3: 109208799, 109212572, 109225776, 109235696.
- Daidzin <=> Daidzein. Daidzin + H2O <=> Daidzein + beta-D-Glucose (R13051, EC 3.2.1.21). Catalysed by beta-glucosidase: 109205647, 109211436, 109213055, 109231723, 109234023, 109235471, 109236201, 109239553, 109240178, 109240179; beta-glucosidase: 109205466, 109206440, 109206510, 109209672, 109212347, 109216742, 109216743, 109218525, 109219513, 109222485, 109225359, 109239927.
- 4-(1-Methyl-2-pyrrolidinyl)-3-oxobutanoate <=> Ecgonone. 4-(1-Methyl-2-pyrrolidinyl)-3-oxobutanoate + [Reduced NADPH---hemoprotein reductase] + Oxygen <=> Ecgonone + [Oxidized NADPH---hemoprotein reductase] + 2 H2O (R13546, EC 1.14.14.194). Catalysed by ecgonone synthase: 109235450.
- Acyl-[acyl-carrier protein] + Malonyl-[acyl-carrier protein] <=> 3-Oxoacyl-[acyl-carrier protein] + CO2 + Acyl-carrier protein (R02768, EC 2.3.1.179). Catalysed by 3-oxoacyl-[acyl-carrier-protein] synthase II: 109208326, 109209173, 109209568, 109226637, 109229328, 109239339.

Other genes on the map
- 109224011: cytochrome b-c1 complex subunit Rieske-5, mitochondrial [K00411; EC 7.1.1.8]
- 109237156: cytochrome b-c1 complex subunit Rieske-2, mitochondrial [K00411; EC 7.1.1.8]
- cob (35198978): apocytochrome b [K00412]
- 109207337: cytochrome c1-2, heme protein, mitochondrial [K00413]
- 109227391: cytochrome c1-1, heme protein, mitochondrial [K00413]
- 109242908: cytochrome c1-2, heme protein, mitochondrial-like [K00413]
- 109229102: cytochrome b-c1 complex subunit 6-like [K00416]
- 109239143: cytochrome b-c1 complex subunit 6 [K00416]
- 109209223: cytochrome b-c1 complex subunit 7-2-like [K00417]
- 109225210: cytochrome b-c1 complex subunit 7 [K00417]
- 109205452: cytochrome b-c1 complex subunit 9-like [K00419]
- 109228710: cytochrome b-c1 complex subunit 9 [K00419]
- 109209114: plasma membrane ATPase 1 isoform X1 [K01535; EC 7.1.2.1]
- 109212581: plasma membrane ATPase 2 [K01535; EC 7.1.2.1]
- 109213323: ATPase 10, plasma membrane-type-like [K01535; EC 7.1.2.1]
- 109223722: plasma membrane ATPase 3 [K01535; EC 7.1.2.1]
- 109231852: plasma membrane ATPase 1-like [K01535; EC 7.1.2.1]
- 109234472: ATPase 9, plasma membrane-type [K01535; EC 7.1.2.1]
- 109237030: plasma membrane ATPase 4-like [K01535; EC 7.1.2.1]
- 109239363: ATPase 9, plasma membrane-type-like [K01535; EC 7.1.2.1]
- 109242940: plasma membrane ATPase 4 [K01535; EC 7.1.2.1]
- atpI (34583090): ATP synthase CF0 A subunit [K02108]
- 109209134: ATP synthase subunit b', chloroplastic-like [K02109]
- 109222761: ATP synthase subunit b', chloroplastic-like [K02109]
- 109231376: ATP synthase subunit b', chloroplastic [K02109]
- atpF (34583088): ATP synthase CF0 B subunit [K02109]
- atp8 (35198954): ATP synthase subunit 8 [K02109]
- atpH (34583089): ATP synthase CF0 C subunit [K02110]
- 109205479: uncharacterized protein LOC109205479 [K02111; EC 7.1.2.2, 7.2.2.1]
- atpA (34583087): ATP synthase CF1 alpha subunit [K02111; EC 7.1.2.2, 7.2.2.1]
- 109216898: uncharacterized protein LOC109216898 [K02112; EC 7.1.2.2, 7.2.2.1]
- 109232646: uncharacterized protein LOC109232646 [K02112; EC 7.1.2.2, 7.2.2.1]
- atpB (34583123): ATP synthase CF1 beta subunit [K02112; EC 7.1.2.2, 7.2.2.1]
- 109214204: ATP synthase delta chain, chloroplastic [K02113]
- 109217130: ATP synthase delta chain, chloroplastic [K02113]
- atpE (34583122): ATP synthase CF1 epsilon subunit [K02114]
- 109208381: uncharacterized protein LOC109208381 [K02115]
- 109213607: uncharacterized protein LOC109213607 [K02115]
- 109228876: ATP synthase gamma chain, chloroplastic-like [K02115]
- 109244499: ATP synthase gamma chain, chloroplastic [K02115]
- atp6 (35198929): ATP synthase F0 subunit 6 [K02126]
- atp9 (35198952): ATP synthase subunit 9 [K02128]
- atp1 (35198957): ATP synthase F1 subunit 1 [K02132]
- 109216961: ATP synthase subunit beta, mitochondrial-like [K02133; EC 7.1.2.2]
- 109220738: ATP synthase subunit beta, mitochondrial-like [K02133; EC 7.1.2.2]
- 109220824: ATP synthase subunit beta, mitochondrial [K02133; EC 7.1.2.2]
- 109239472: ATP synthase subunit beta, mitochondrial [K02133; EC 7.1.2.2]
- 109225218: ATP synthase subunit delta', mitochondrial [K02134]
- 109225737: ATP synthase subunit delta', mitochondrial-like [K02134]
- 109227205: ATP synthase subunit delta', mitochondrial-like [K02134]
- 109210893: ATP synthase subunit epsilon, mitochondrial-like [K02135]
- 109211088: ATP synthase subunit epsilon, mitochondrial-like [K02135]
- 109237613: ATP synthase subunit epsilon, mitochondrial [K02135]
- 109223766: ATP synthase subunit gamma, mitochondrial-like [K02136]
- 109243174: ATP synthase subunit gamma, mitochondrial [K02136]
- 109217661: ATP synthase subunit O, mitochondrial-like [K02137]
- 109231190: ATP synthase subunit O, mitochondrial-like [K02137]
- 109213250: ATP synthase subunit d, mitochondrial-like [K02138]
- 109233999: ATP synthase subunit d, mitochondrial [K02138]
- 109214429: uncharacterized protein LOC109214429 [K02140]
- 109223203: uncharacterized protein LOC109223203 [K02140]
- 109223204: uncharacterized protein LOC109223204 [K02140]
- 109228827: uncharacterized protein LOC109228827 [K02140]
- 109218880: V-type proton ATPase subunit H-like [K02144]
- 109226464: V-type proton ATPase subunit H-like [K02144]
- 109227350: V-type proton ATPase catalytic subunit A [K02145; EC 7.1.2.2]
- 109237617: V-type proton ATPase catalytic subunit A-like [K02145; EC 7.1.2.2]
- 109213533: V-type proton ATPase subunit d2-like [K02146]
- 109230991: V-type proton ATPase subunit d2 [K02146]
- 109206999: V-type proton ATPase subunit B2 [K02147]
- 109216299: V-type proton ATPase subunit B2-like [K02147]
- 109227473: V-type proton ATPase subunit B 2 [K02147]
- 109213102: V-type proton ATPase subunit C [K02148]
- 109225118: V-type proton ATPase subunit D-like [K02149]
- 109244428: V-type proton ATPase subunit D-like [K02149]
- 109219008: V-type proton ATPase subunit E-like [K02150]
- 109232377: V-type proton ATPase subunit E [K02150]
- 109235563: V-type proton ATPase subunit E-like [K02150]
- 109235732: V-type proton ATPase subunit E-like [K02150]
- 109209914: V-type proton ATPase subunit F [K02151]
- 109238495: V-type proton ATPase subunit F-like [K02151]
- 109244481: V-type proton ATPase subunit F-like [K02151]
- 109206764: V-type proton ATPase subunit G 2 [K02152]
- 109227216: V-type proton ATPase subunit G 1 [K02152]
- 109243117: V-type proton ATPase subunit G1-like [K02152]
- 109214177: V-type proton ATPase subunit e1-like [K02153]
- 109219525: V-type proton ATPase subunit e1 [K02153]
- 109238915: V-type proton ATPase subunit e1-like [K02153]
- 109208728: V-type proton ATPase subunit a1 isoform X1 [K02154]
- 109208734: V-type proton ATPase subunit a2-like [K02154]
- 109210721: V-type proton ATPase subunit a1-like [K02154]
- 109224572: V-type proton ATPase subunit a2-like [K02154]
- 109206063: V-type proton ATPase 16 kDa proteolipid subunit [K02155]
- 109207847: V-type proton ATPase 16 kDa proteolipid subunit [K02155]
- 109220325: V-type proton ATPase 16 kDa proteolipid subunit [K02155]
- 109220487: V-type proton ATPase 16 kDa proteolipid subunit [K02155]
- 109234179: V-type proton ATPase subunit c2 [K02155]
- 109242734: V-type proton ATPase subunit c2 [K02155]
- cox1 (35198941): cytochrome oxidase subunit 1 [K02256; EC 7.1.1.9]
- 109225463: cytochrome c oxidase assembly protein COX11, mitochondrial [K02258]
- 109230448: cytochrome c oxidase copper chaperone 1-like isoform X1 [K02260]
- 109230738: cytochrome c oxidase copper chaperone 1-like [K02260]
- 109208361: uncharacterized protein LOC109208361 [K02261]
- 109241468: uncharacterized protein LOC109241468 [K02261]
- cox2 (35198919): cytochrome oxidase subunit 2 [K02261]
- 109235842: uncharacterized protein LOC109235842 [K02262]
- cox3 (35198955): cytochrome oxidase subunit 3 [K02262]
- 109227416: putative cytochrome c oxidase subunit 5b-like [K02265]
- 109242906: putative cytochrome c oxidase subunit 5b-like [K02265]
- 109228851: cytochrome c oxidase subunit 6a, mitochondrial-like [K02266]
- 109233398: cytochrome c oxidase subunit 6a, mitochondrial-like isoform X1 [K02266]
- 109206993: cytochrome c oxidase subunit 6b-1-like [K02267]
- 109231871: putative cytochrome c oxidase subunit 6b-like [K02267]
- 109236624: cytochrome c oxidase subunit 6b-3 [K02267]
- 109240218: cytochrome c oxidase subunit 6b-1-like [K02267]
- 109226242: uncharacterized protein LOC109226242 [K02634]
- 109240864: uncharacterized protein LOC109240864 [K02634]
- petA (34583129): cytochrome f [K02634]
- 109221656: uncharacterized protein LOC109221656 [K02635]
- petB (34583156): cytochrome b6 [K02635]
- petD (34583157): cytochrome b6/f complex subunit IV [K02637]
- 109215699: plastocyanin [K02638]
- 109224816: plastocyanin A'/A'' [K02638]
- 109210677: ferredoxin, root R-B2-like [K02639]
- 109212066: ferredoxin, root R-B1-like [K02639]
- 109212136: ferredoxin, root R-B2-like [K02639]
- 109221547: uncharacterized protein LOC109221547 [K02639]
- 109228712: ferredoxin, root R-B1-like [K02639]
- 109229114: ferredoxin [K02639]
- 109229129: ferredoxin, root R-B2-like [K02639]
- 109229680: uncharacterized protein LOC109229680 [K02639]
- 109236235: uncharacterized protein LOC109236235 [K02639]
- 109240498: uncharacterized protein LOC109240498 [K02639]
- petG (34583135): cytochrome b6/f complex subunit V [K02640]
- 109208829: ferredoxin--NADP reductase, leaf-type isozyme, chloroplastic [K02641; EC 1.18.1.2]
- 109223531: ferredoxin--NADP reductase, root-type isozyme, chloroplastic [K02641; EC 1.18.1.2]
- 109207032: photosystem I reaction center subunit II, chloroplastic [K02692]
- 109210282: photosystem I reaction center subunit II, chloroplastic-like [K02692]
- 109207791: photosystem I reaction center subunit IV A, chloroplastic [K02693]
- 109208693: photosystem I reaction center subunit IV B, chloroplastic [K02693]
- 109212753: photosystem I reaction center subunit III, chloroplastic-like [K02694]
- 109225843: photosystem I reaction center subunit III, chloroplastic-like [K02694]
- 109213334: photosystem I reaction center subunit VI-2, chloroplastic-like [K02695]
- 109222433: photosystem I reaction center subunit VI-2, chloroplastic-like [K02695]
- 109227361: photosystem I reaction center subunit VI-1, chloroplastic-like [K02695]
- 109238041: photosystem I reaction center subunit VI-1, chloroplastic-like [K02695]
- psaI (34583126): photosystem I subunit VIII [K02696]
- psaJ (34583138): photosystem I subunit IX [K02697]
- 109205110: photosystem I reaction center subunit psaK, chloroplastic [K02698]
- 109234143: photosystem I reaction center subunit psaK, chloroplastic-like [K02698]
- 109218084: photosystem I reaction center subunit XI, chloroplastic-like [K02699]
- 109218086: photosystem I reaction center subunit XI, chloroplastic-like [K02699]
- 109210100: photosystem I reaction center subunit N, chloroplastic [K02701]
- 109230358: uncharacterized protein LOC109230358 [K02704]
- psbB (34583143): photosystem II 47 kDa protein [K02704]
- psbC (34583103): photosystem II 44 kDa protein [K02705]
- psbE (34583133): photosystem II protein V [K02707]
- psbF (34583132): photosystem II protein VI [K02708]
- psbH (34583155): photosystem II protein H [K02709]
- psbI (34583151): photosystem II protein I [K02710]
- psbJ (34583130): photosystem II protein J [K02711]
- psbK (34583150): photosystem II protein K [K02712]
- psbL (34583131): photosystem II protein L [K02713]
- psbM (34583097): photosystem II protein M [K02714]
- 109214117: oxygen-evolving enhancer protein 1, chloroplastic-like [K02716]
- 109215512: oxygen-evolving enhancer protein 1, chloroplastic [K02716]
- 109242558: oxygen-evolving enhancer protein 1, chloroplastic-like [K02716]
- 109228559: oxygen-evolving enhancer protein 2-1, chloroplastic [K02717]
- 109231048: psbP-like protein 1, chloroplastic [K02717]
- 109242072: oxygen-evolving enhancer protein 2-2, chloroplastic [K02717]
- psbT (34583144): photosystem II protein T [K02718]
- 109225445: photosystem II reaction center W protein, chloroplastic-like [K02721]
- 109236661: photosystem II reaction center W protein, chloroplastic-like [K02721]
- 109218446: photosystem II core complex proteins psbY, chloroplastic [K02723]
- psbZ (34583105): photosystem II protein Z [K02724]
- 109213563: photosystem II 10 kDa polypeptide, chloroplastic-like [K03541]
- 109234269: photosystem II 10 kDa polypeptide, chloroplastic [K03541]
- 109227127: photosystem II 22 kDa protein, chloroplastic [K03542]
- 109227387: V-type proton ATPase subunit c''1 [K03661]
- 109232095: V-type proton ATPase subunit c''1-like [K03661]
- petN (34583096): cytochrome b6/f complex subunit VIII [K03689]
- 109214410: internal alternative NAD(P)H-ubiquinone oxidoreductase A1, mitochondrial [K03885; EC 1.6.5.9]
- 109215317: internal alternative NAD(P)H-ubiquinone oxidoreductase A2, mitochondrial-like [K03885; EC 1.6.5.9]
- 109229267: internal alternative NAD(P)H-ubiquinone oxidoreductase A1, mitochondrial-like [K03885; EC 1.6.5.9]
- 109244614: external alternative NAD(P)H-ubiquinone oxidoreductase B1, mitochondrial-like [K03885; EC 1.6.5.9]
- 109244615: external alternative NAD(P)H-ubiquinone oxidoreductase B1, mitochondrial [K03885; EC 1.6.5.9]
- 109244726: external alternative NAD(P)H-ubiquinone oxidoreductase B2, mitochondrial-like [K03885; EC 1.6.5.9]
- 109244878: external alternative NAD(P)H-ubiquinone oxidoreductase B4, mitochondrial-like [K03885; EC 1.6.5.9]
- 109244880: external alternative NAD(P)H-ubiquinone oxidoreductase B1, mitochondrial-like [K03885; EC 1.6.5.9]
- 109211185: NADH dehydrogenase [ubiquinone] iron-sulfur protein 4, mitochondrial [K03937]
- 109214198: NADH dehydrogenase [ubiquinone] iron-sulfur protein 5-B [K03938]
- 109224340: NADH dehydrogenase [ubiquinone] iron-sulfur protein 6, mitochondrial [K03939]
- 109215543: NADH dehydrogenase [ubiquinone] 1 alpha subcomplex subunit 1 [K03945]
- 109206002: NADH dehydrogenase [ubiquinone] 1 alpha subcomplex subunit 2-like [K03946]
- 109227076: NADH dehydrogenase [ubiquinone] 1 alpha subcomplex subunit 2-like [K03946]
- 109224881: probable NADH dehydrogenase [ubiquinone] 1 alpha subcomplex subunit 5, mitochondrial [K03949]
- 109230089: NADH dehydrogenase [ubiquinone] 1 alpha subcomplex subunit 6-like [K03950]
- 109235783: NADH dehydrogenase [ubiquinone] 1 alpha subcomplex subunit 6-like [K03950]
- 109212513: NADH dehydrogenase [ubiquinone] 1 alpha subcomplex subunit 8-B-like [K03952]
- 109207290: NADH dehydrogenase [ubiquinone] 1 alpha subcomplex subunit 9, mitochondrial [K03953]
- 109209981: acyl carrier protein 2, mitochondrial-like [K03955]
- 109211792: acyl carrier protein 2, mitochondrial-like [K03955]
- 109217511: acyl carrier protein 3, mitochondrial [K03955]
- 109217728: acyl carrier protein 2, mitochondrial-like isoform X1 [K03955]
- 109238898: acyl carrier protein 1, mitochondrial [K03955]
- 109236759: NADH dehydrogenase [ubiquinone] 1 beta subcomplex subunit 7-like [K03963]
- 109238849: NADH dehydrogenase [ubiquinone] 1 beta subcomplex subunit 7-like [K03963]
- 109222062: NADH dehydrogenase [ubiquinone] 1 beta subcomplex subunit 9-like isoform X1 [K03965]
- 109233417: NADH dehydrogenase [ubiquinone] 1 beta subcomplex subunit 9-like [K03965]
- 109227457: NADH dehydrogenase [ubiquinone] 1 beta subcomplex subunit 10-B-like [K03966]
- 109235685: NADH dehydrogenase [ubiquinone] 1 beta subcomplex subunit 10-A-like [K03966]
- 109207962: glycosylphosphatidylinositol anchor attachment 1 protein [K05289]
- 109215679: putative GPI-anchor transamidase [K05290]
- 109228155: GPI transamidase component PIG-S [K05291]
- 109217327: GPI transamidase component PIG-T [K05292]
- 109213614: phosphatidylinositol glycan anchor biosynthesis class U protein-like [K05293]
- 109214001: cytochrome c [K08738]
- 109239098: cytochrome c [K08738]
- 109244095: cytochrome c-like [K08738]
- 109244100: cytochrome c-like [K08738]
- 109206135: photosynthetic NDH subunit of lumenal location 2, chloroplastic-like isoform X1 [K08901]
- 109220405: oxygen-evolving enhancer protein 3-2, chloroplastic-like [K08901]
- 109222525: photosynthetic NDH subunit of lumenal location 2, chloroplastic-like isoform X1 [K08901]
- 109231002: oxygen-evolving enhancer protein 3-2, chloroplastic-like [K08901]
- 109232244: photosynthetic NDH subunit of lumenal location 3, chloroplastic [K08901]
- 109216715: photosystem II repair protein PSB27-H1, chloroplastic [K08902]
- 109227465: photosystem II reaction center Psb28 protein [K08903]
- 109230843: photosystem I reaction center subunit V, chloroplastic-like [K08905]
- 109230846: photosystem I reaction center subunit V, chloroplastic-like [K08905]
- 109209457: cytochrome c6, chloroplastic isoform X1 [K08906]
- 109205532: chlorophyll a-b binding protein 6A, chloroplastic-like [K08907]
- 109206494: chlorophyll a-b binding protein 6A, chloroplastic [K08907]
- 109226583: photosystem I chlorophyll a/b-binding protein 6, chloroplastic [K08908]
- 109236897: chlorophyll a-b binding protein, chloroplastic [K08908]
- 109236899: chlorophyll a-b binding protein, chloroplastic [K08908]
- 109207817: chlorophyll a-b binding protein 8, chloroplastic [K08909]
- 109214038: chlorophyll a-b binding protein 8, chloroplastic-like [K08909]
- 109213896: chlorophyll a-b binding protein P4, chloroplastic [K08910]
- 109234439: photosystem I chlorophyll a/b-binding protein 5, chloroplastic [K08911]
- 109207939: chlorophyll a-b binding protein 16, chloroplastic [K08912]
- 109216308: chlorophyll a-b binding protein 40, chloroplastic-like [K08912]
- 109220953: chlorophyll a-b binding protein 40, chloroplastic [K08912]
- 109220954: chlorophyll a-b binding protein 40, chloroplastic-like [K08912]
- 109232246: chlorophyll a-b binding protein 50, chloroplastic [K08912]
- 109238232: chlorophyll a-b binding protein 21, chloroplastic [K08912]
- 109238233: chlorophyll a-b binding protein 21, chloroplastic-like [K08912]
- 109238234: chlorophyll a-b binding protein 21, chloroplastic-like [K08912]
- 109210671: chlorophyll a-b binding protein 37, chloroplastic-like [K08913]
- 109226977: chlorophyll a-b binding protein 36, chloroplastic [K08913]
- 109232042: chlorophyll a-b binding protein 13, chloroplastic-like [K08914]
- 109244388: chlorophyll a-b binding protein 13, chloroplastic [K08914]
- 109225163: chlorophyll a-b binding protein CP29.1, chloroplastic [K08915]
- 109227339: chlorophyll a-b binding protein CP26, chloroplastic [K08916]
- 109213288: chlorophyll a-b binding protein CP24 10A, chloroplastic-like [K08917]
- 109213290: chlorophyll a-b binding protein CP24 10A, chloroplastic [K08917]
- 109215055: delta(12)-fatty-acid desaturase FAD2-like [K10256; EC 1.14.19.6, 1.14.19.22]
- 109215819: delta(12)-acyl-lipid-desaturase-like [K10256; EC 1.14.19.6, 1.14.19.22]
- 109216417: delta(12)-fatty-acid desaturase FAD2-like [K10256; EC 1.14.19.6, 1.14.19.22]
- 109216418: delta(12)-fatty-acid desaturase FAD2-like [K10256; EC 1.14.19.6, 1.14.19.22]
- 109218761: delta(12)-fatty-acid desaturase FAD2-like [K10256; EC 1.14.19.6, 1.14.19.22]
- 109235687: delta(12)-fatty-acid desaturase FAD2-like [K10256; EC 1.14.19.6, 1.14.19.22]
- 109205345: probable NADH dehydrogenase [ubiquinone] 1 alpha subcomplex subunit 12 [K11352]
- 109232420: NADH dehydrogenase [ubiquinone] 1 alpha subcomplex subunit 13-B [K11353]
- 109219239: chlorophyll a-b binding protein of LHCII type 1 isoform X1 [K14172]
- 109208216: photosystem I subunit O-like [K14332]
- 109238223: photosystem I subunit O-like [K14332]
- 109227310: alpha-(1,4)-fucosyltransferase [K14412; EC 2.4.1.65]
- 109243356: beta-1,3-galactosyltransferase GALT1 [K14413; EC 2.4.1.-]
- 109206387: probable isoprenylcysteine alpha-carbonyl methylesterase ICMEL1 isoform X1 [K15889; EC 3.1.1.-]
- 109216160: probable isoprenylcysteine alpha-carbonyl methylesterase ICMEL2 [K15889; EC 3.1.1.-]
- 109225447: probable isoprenylcysteine alpha-carbonyl methylesterase ICMEL1 [K15889; EC 3.1.1.-]
- 109212151: putative membrane-bound O-acyltransferase C24H6.01c isoform X1 [K25162]

Name of this pathway: Metabolic pathways - Nicotiana attenuata (coyote tobacco)
KEGG pathway nau01100

Modules complete in this genome
- Lysine biosynthesis, DAP aminotransferase pathway, aspartate => lysine (M00527)
- Tocopherol/tocotorienol biosynthesis, homogentisate + phytyl/geranylgeranyl-PP => tocopherol/tocotorienol (M00112)
- Jasmonic acid biosynthesis (M00113)
- Valine/isoleucine biosynthesis, pyruvate => valine / 2-oxobutanoate => isoleucine (M00019)
- Serine biosynthesis, glycerate-3P => serine (M00020)
- Cysteine biosynthesis, serine => cysteine (M00021)
- Shikimate pathway, phosphoenolpyruvate + erythrose-4P => chorismate (M00022)
- Tryptophan biosynthesis, chorismate => tryptophan (M00023)
- GABA (gamma-Aminobutyrate) shunt (M00027)
- Riboflavin biosynthesis, plants and bacteria, GTP => riboflavin/FMN/FAD (M00125)
- Ethylene biosynthesis, methionine => ethylene (M00368)
- C10-C20 isoprenoid biosynthesis, bacteria (M00364)
- C10-C20 isoprenoid biosynthesis, plants (M00366)
- Histidine biosynthesis, PRPP => histidine (M00026)
- Ornithine biosynthesis, glutamate => ornithine (M00028)
- Pyrimidine degradation, uracil => beta-alanine, thymine => 3-aminoisobutanoate (M00046)
- De novo purine biosynthesis, PRPP + glutamine => IMP (M00048)
- Adenine ribonucleotide biosynthesis, IMP => ADP,ATP (M00049)
- Guanine ribonucleotide biosynthesis, IMP => GDP,GTP (M00050)
- Pyrimidine ribonucleotide biosynthesis, UMP => UDP/UTP,CDP/CTP (M00052)
- Inositol phosphate metabolism, Ins(1,3,4)P3 => phytate (M00132)
- Polyamine biosynthesis, arginine => ornithine => putrescine (M00134)
- Deoxyribonucleotide biosynthesis, ADP/GDP/CDP/UDP => dATP/dGTP/dCTP/dUTP (M00053)
- Methionine salvage pathway (M00034)
- Leucine degradation, leucine => acetoacetate + acetyl-CoA (M00036)
- Tyrosine biosynthesis, chorismate => arogenate => tyrosine (M00040)
- beta-Oxidation, acyl-CoA synthesis (M00086)
- Flavanone biosynthesis, phenylalanine => naringenin (M00137)
- Flavonoid biosynthesis, naringenin => pelargonidin (M00138)
- NADH:ubiquinone oxidoreductase, mitochondria (M00142)
- N-glycan precursor biosynthesis (M00055)
- Monolignol biosynthesis, phenylalanine/tyrosine => monolignol (M00039)
- Tyrosine degradation, tyrosine => homogentisate (M00044)
- NADH dehydrogenase (ubiquinone) Fe-S protein/flavoprotein complex, mitochondria (M00143)
- Castasterone biosynthesis, plants, campesterol => castasterone (M00371)
- NAD(P)H:quinone oxidoreductase, chloroplasts and cyanobacteria (M00145)
- Succinate dehydrogenase (ubiquinone) (M00148)
- Citrate cycle, first carbon oxidation, oxaloacetate => 2-oxoglutarate (M00010)
- Citrate cycle, second carbon oxidation, 2-oxoglutarate => oxaloacetate (M00011)
- Glyoxylate cycle (M00012)
- Glycolysis, core module involving three-carbon compounds (M00002)
- Gluconeogenesis, oxaloacetate => fructose-6P (M00003)
- Pentose phosphate pathway (Pentose phosphate cycle) (M00004)
- PRPP biosynthesis, ribose-5P => PRPP (M00005)
- Pentose phosphate pathway, oxidative phase, glucose-6P => ribulose-5P (M00006)
- Glycolysis (Embden-Meyerhof pathway), glucose => pyruvate (M00001)
- Abscisic acid biosynthesis, plants, 9'-cis-neoxanthin/9-cis-violaxanthin => abscisic acid (M00372)
- Ascorbate biosynthesis, plants, fructose-6P => ascorbate (M00114)
- NAD biosynthesis, aspartate => quinolinate => NAD (M00115)
- Glutathione biosynthesis, glutamate => glutathione (M00118)
- Fatty acid elongation in endoplasmic reticulum (M00415)
- Pentose phosphate pathway, non-oxidative phase, fructose-6P => ribose-5P (M00007)
- Citrate cycle (TCA cycle, Krebs cycle) (M00009)
- Proline biosynthesis, glutamate => proline (M00015)
- Threonine biosynthesis, aspartate => homoserine => threonine (M00018)
- Coenzyme A biosynthesis, pantothenate => CoA (M00120)
- Heme biosynthesis, plants and bacteria, glutamate => heme (M00121)
- Biotin biosynthesis, pimeloyl-ACP/CoA => biotin (M00123)
- C5 isoprenoid biosynthesis, mevalonate pathway (M00095)
- C5 isoprenoid biosynthesis, non-mevalonate pathway (M00096)
- Lycopene biosynthesis, geranylgeranyl-PP => lycopene (M00097)
- Acylglycerol degradation (M00098)
- Sphingosine biosynthesis (M00099)
- Sphingosine degradation (M00100)
- C4-dicarboxylic acid cycle, phosphoenolpyruvate carboxykinase type (M00170)
- C4-dicarboxylic acid cycle, NAD - malic enzyme type (M00171)
- C4-dicarboxylic acid cycle, NADP - malic enzyme type (M00172)
- Cytochrome bc1 complex respiratory unit (M00151)
- UDP-Glc biosynthesis, Glc => UDP-Glc (M00549)
- Betaine biosynthesis, choline => betaine (M00555)
- Glycine cleavage system (M00621)
- Assimilatory nitrate reduction, nitrate => ammonia (M00531)
- Photorespiration (M00532)
- N-glycosylation by oligosaccharyltransferase (M00072)
- N-glycan precursor trimming (M00073)
- Isoleucine biosynthesis, threonine => 2-oxobutanoate => isoleucine (M00570)
- F-type ATPase, prokaryotes and chloroplasts (M00157)
- Leucine biosynthesis, 2-oxoisovalerate => 2-oxoisocaproate (M00432)
- Pectin degradation (M00081)
- Fatty acid biosynthesis, initiation (M00082)
- Fatty acid biosynthesis, elongation (M00083)
- Photosystem II (M00161)
- CAM (Crassulacean acid metabolism), dark (M00168)
- Pyruvate oxidation, pyruvate => acetyl-CoA (M00307)
- beta-Oxidation (M00087)
- Triacylglycerol biosynthesis (M00089)
- Phosphatidylethanolamine (PE) biosynthesis, ethanolamine => PE (M00092)
- Ceramide biosynthesis (M00094)
- Photosystem I (M00163)
- Reductive pentose phosphate cycle (Calvin cycle) (M00165)
- CAM (Crassulacean acid metabolism), light (M00169)
- Arginine biosynthesis, ornithine => arginine (M00844)
- Glycogen biosynthesis, glucose-1P => glycogen/starch (M00854)
- Lipoic acid biosynthesis, plants and bacteria, octanoyl-ACP => dihydrolipoyl-E2/H (M00881)
- Lipoic acid biosynthesis, eukaryotes, octanoyl-ACP => dihydrolipoyl-H (M00882)
- Molybdenum cofactor biosynthesis, GTP => molybdenum cofactor (M00880)
- UDP-GlcNAc biosynthesis, eukaryotes, Fru-6P => UDP-GlcNAc (M00892)
- Phenylalanine biosynthesis, chorismate => arogenate => phenylalanine (M00910)
- Pyrimidine deoxyribonucleotide biosynthesis, UDP => dTTP (M00938)
- Gibberellin A12 biosynthesis, plants, GAPP => GA12 (M00927)
- Proline degradation, proline => glutamate (M00970)
- Proline metabolism (M00972)
- Phytosterol biosynthesis, squalene 2,3-epoxide => campesterol/sitosterol (M00917)
- Phylloquinone biosynthesis, chorismate (+ phytyl-PP) => phylloquinol (M00932)
- Plastoquinone biosynthesis, homogentisate + solanesyl-PP => plastoquinol (M00933)
- Pyridoxal phosphate biosynthesis, R5P + glyceraldehyde-3P + glutamine => pyridoxal-P (M00916)
- Thiamine biosynthesis, plants, AIR (+ NAD+) => TMP/thiamine/TPP (M00897)
- Thiamine salvage pathway, HMP/HET => TMP (M00899)
- Melatonin biosynthesis, plants, tryptophan => serotonin => melatonin (M00936)
- Gibberellin A4/A1 biosynthesis, plants, GA12/GA53 => GA4/GA1 (M00928)
- UDP-L-Ara biosynthesis, L-Ala => UDP-L-Ala (M00998)
- GDP-L-Fuc biosynthesis, GDP-Man => GDP-L-Fuc (M01016)
- UDP-Xyl/L-Ara biosynthesis, UDP-Glc => UDP-Xyl => UDP-L-Ala (M00997)
- Lutein biosynthesis, plants, lycopene => lutein (M01040)
- UDP-GlcA/GalA biosynthesis, UDP-Glc => UDP-GlcA => UDP-GalA (M00999)
- Sulfoquinovosyldiacylglycerol (SQDG) biosynthesis, glucose-1P => SQDG (M01048)
- UDP-L-Rha biosynthesis, UDP-Glc => UDP-L-Rha (M01021)
- UDP-GlcA biosynthesis, myo-inositol => GlcA => UDP-GlcA (M00994)
- Xanthophyll cycle (M01046)
- UDP-GlcNAc biosynthesis, GlcNAc => UDP-GlcNAc (M01003)
- GDP-Man biosynthesis, Man => GDP-Man (M01015)
- Assimilatory sulfate reduction, plants, sulfate => H2S (M00987)
- Zeaxanthin biosynthesis, lycopene => beta-carotene => zeaxanthin (M01045)
- GDP-L-Fuc biosynthesis, L-Fuc => GDP-L-Fuc (M01001)
- GDP-Man biosynthesis, Fru-6P => GDP-Man (M01000)

Related pathways
- Glycolysis / Gluconeogenesis; Citrate cycle (TCA cycle); Pentose phosphate pathway; Pentose and glucuronate interconversions; Fructose and mannose metabolism; Galactose metabolism; Ascorbate and aldarate metabolism; Fatty acid biosynthesis; Fatty acid elongation; Fatty acid degradation; Cutin, suberine and wax biosynthesis; Steroid biosynthesis; Ubiquinone and other terpenoid-quinone biosynthesis; Oxidative phosphorylation; Photosynthesis; Photosynthesis - antenna proteins; Arginine biosynthesis; Purine metabolism; Caffeine metabolism; Pyrimidine metabolism; Alanine, aspartate and glutamate metabolism; Glycine, serine and threonine metabolism; Monobactam biosynthesis; Cysteine and methionine metabolism; Valine, leucine and isoleucine degradation; Valine, leucine and isoleucine biosynthesis; Lysine biosynthesis; Lysine degradation; Arginine and proline metabolism; Histidine metabolism; Tyrosine metabolism; Phenylalanine metabolism; Tryptophan metabolism; Phenylalanine, tyrosine and tryptophan biosynthesis; beta-Alanine metabolism; Taurine and hypotaurine metabolism; Phosphonate and phosphinate metabolism; Selenocompound metabolism; Cyanoamino acid metabolism; D-Amino acid metabolism; Glutathione metabolism; Starch and sucrose metabolism; N-Glycan biosynthesis; Other glycan degradation; Various types of N-glycan biosynthesis; Other types of O-glycan biosynthesis; Amino sugar and nucleotide sugar metabolism; Glycosaminoglycan degradation; Exopolysaccharide biosynthesis; Glycerolipid metabolism; Inositol phosphate metabolism; Glycosylphosphatidylinositol (GPI)-anchor biosynthesis; Glycerophospholipid metabolism; Ether lipid metabolism; Arachidonic acid metabolism; Linoleic acid metabolism; alpha-Linolenic acid metabolism; Sphingolipid metabolism; Glycosphingolipid biosynthesis - lacto and neolacto series; Glycosphingolipid biosynthesis - globo and isoglobo series; Glycosphingolipid biosynthesis - ganglio series; Pyruvate metabolism; Glyoxylate and dicarboxylate metabolism; Propanoate metabolism; Butanoate metabolism; C5-Branched dibasic acid metabolism; One carbon pool by folate; Carbon fixation by Calvin cycle; Thiamine metabolism; Riboflavin metabolism; Vitamin B6 metabolism; Nicotinate and nicotinamide metabolism; Pantothenate and CoA biosynthesis; Biotin metabolism; Lipoic acid metabolism; Folate biosynthesis; Porphyrin metabolism; Terpenoid backbone biosynthesis; Monoterpenoid biosynthesis; Diterpenoid biosynthesis; Brassinosteroid biosynthesis; Carotenoid biosynthesis; Zeatin biosynthesis; Sesquiterpenoid and triterpenoid biosynthesis; Nitrogen metabolism; Sulfur metabolism; Phenylpropanoid biosynthesis; Flavonoid biosynthesis; Anthocyanin biosynthesis; Isoflavonoid biosynthesis; Flavone and flavonol biosynthesis; Isoquinoline alkaloid biosynthesis; Tropane, piperidine and pyridine alkaloid biosynthesis; Betalain biosynthesis; Glucosinolate biosynthesis; Biosynthesis of various alkaloids; Biosynthesis of various plant secondary metabolites; Biosynthesis of unsaturated fatty acids
